Terpenoid backbone biosynthesis in an organism or community that the file does not name
Subsystem of bin19.mdl (vicru93/Community-scale-metabolic-modelling-in-AD), a genome-scale metabolic model of an organism or community that the file does not name. It holds 11 reactions and 12 genes.
The model file names no subsystems; reactions are grouped by the subsystem or pathway that their identifiers have in BiGG, VMH, KEGG or MetaCyc, so a group may be only a fragment of its pathway.

1. dimethyallyl diphosphate:NADP+ oxidoreductase (rxn04996_c0), EC 1.17.1.2
   NADPH + H+ + 1-Hydroxy-2-methyl-2-butenyl 4-diphosphate => H2O + NADP + DMAPP  (cytosol)
   Genes: bin19.fa_assembly.RAST.CDS.835 and bin19.fa_assembly.RAST.CDS.835_mRNA
   KEGG R07219; MetaNetX MNXR97525

2. Dimethylallyl-diphosphate:isopentenyl-diphosphate (rxn01213_c0), EC 2.5.1.1
   Isopentenyldiphosphate + DMAPP => Geranyldiphosphate + PPi + H+  (cytosol)
   Rhea 22411; KEGG R01658; MetaNetX MNXR97512

3. Geranyl-diphosphate:isopentenyl-diphosphate geranyltrans-transferase (rxn01466_c0), EC 2.5.1.10
   Isopentenyldiphosphate + Geranyldiphosphate => PPi + H+ + Farnesyldiphosphate  (cytosol)
   Rhea 19364; KEGG R02003; MetaNetX MNXR99634

4. trans,trans-Farnesyl-diphosphate:isopentenyl-diphosphate farnesyltranstransferase (rxn01486_c0), EC 2.5.1.29
   Isopentenyldiphosphate + Farnesyldiphosphate => PPi + H+ + Geranylgeranyl diphosphate  (cytosol)
   Genes: bin19.fa_assembly.RAST.CDS.215 and bin19.fa_assembly.RAST.CDS.215_mRNA
   Rhea 17654, 17656; KEGG R02061; MetaNetX MNXR99650

5. 1-Deoxy-D-xylulose-5-phosphate isomeroreductase (rxn03958_c0), EC 1.1.1.267
   NADP + 2-C-methyl-D-erythritol4-phosphate <=> NADPH + H+ + 1-deoxy-D-xylulose5-phosphate  (cytosol)
   Genes: bin19.fa_assembly.RAST.CDS.2162_mRNA and bin19.fa_assembly.RAST.CDS.2162
   Rhea 13720; KEGG R05688; MetaNetX MNXR97830

6. 1-hydroxy-2-methyl-2-(E)-butenyl 4-diphosphate reductase (dmpp) (rxn08352_c0), EC 1.17.1.2
   NADH + H+ + 1-Hydroxy-2-methyl-2-butenyl 4-diphosphate => H2O + NAD + DMAPP  (cytosol)
   Genes: (bin19.fa_assembly.RAST.CDS.835 and bin19.fa_assembly.RAST.CDS.835_mRNA) or bin19.fa_assembly.RAST.CDS.835
   Rhea 24827, 24828; KEGG R08210; MetaNetX MNXR111778, MNXR97524

7. isopentenyl-diphosphate:NAD+ oxidoreductase (rxn08756_c0), EC 1.17.1.2
   NADH + H+ + 1-Hydroxy-2-methyl-2-butenyl 4-diphosphate => H2O + NAD + Isopentenyldiphosphate  (cytosol)
   Genes: bin19.fa_assembly.RAST.CDS.835 and bin19.fa_assembly.RAST.CDS.835_mRNA
   Rhea 24490; KEGG R08209; MetaNetX MNXR100874

8. CTP: 2-C-Methyl-D-erythritol 4-phosphate cytidylyltransferase (rxn03907_c0), EC 2.7.7.60
   CTP + 2-C-methyl-D-erythritol4-phosphate => PPi + 4--cytidine5-diphospho-2-C-methyl-D-erythritol  (cytosol)
   Genes: bin19.fa_assembly.RAST.CDS.175_mRNA and bin19.fa_assembly.RAST.CDS.175
   Rhea 13432; KEGG R05633; MetaNetX MNXR96807

9. ATP:4-(Cytidine 5'-diphospho)-2-C-methyl-D-erythritol 2-phosphotransferase (rxn03908_c0), EC 2.7.1.148
   ATP + 4--cytidine5-diphospho-2-C-methyl-D-erythritol => ADP + H+ + 2-phospho-4--cytidine5-diphospho-2-C-methyl-D-erythritol  (cytosol)
   Genes: bin19.fa_assembly.RAST.CDS.186_mRNA and bin19.fa_assembly.RAST.CDS.186
   Rhea 18438, 18440; KEGG R05634; MetaNetX MNXR96558

10. 2-Phospho-4-(cytidine 5'-diphospho)-2-C-methyl-D-erythritol CMP-lyase (cyclizing) (rxn03910_c0), EC 4.6.1.12
   2-phospho-4--cytidine5-diphospho-2-C-methyl-D-erythritol <=> CMP + 2-C-methyl-D-erythritol2-4-cyclodiphosphate  (cytosol)
   Genes: bin19.fa_assembly.RAST.CDS.1_mRNA and bin19.fa_assembly.RAST.CDS.1
   Rhea 23865, 23867; KEGG R05637; MetaNetX MNXR101424

11. isopentenyl-diphosphate:NAD(P)+ oxidoreductase (rxn04113_c0), EC 1.17.1.2
   NADPH + H+ + 1-Hydroxy-2-methyl-2-butenyl 4-diphosphate => H2O + NADP + Isopentenyldiphosphate  (cytosol)
   Genes: (bin19.fa_assembly.RAST.CDS.835 and bin19.fa_assembly.RAST.CDS.835_mRNA) or bin19.fa_assembly.RAST.CDS.835
   Rhea 24491; KEGG R05884; MetaNetX MNXR109914, MNXR100810